One subsystem of AGORA2 Escherichia coli KTE161, a genome-scale metabolic model of Escherichia coli KTE161, version 2.01: 19 reactions and 13 genes.

- L-alanine + H+ + Pimeloyl-CoA <-> 8-Amino-7-oxononanoate + CO2 + CoA in the cytosol. 8-amino-7-oxononanoate synthase (EC 2.3.1.47), no gene assigned.
- 8-Amino-7-oxononanoate + S-Adenosyl-L-methionine <-> S-Adenosyl-4-methylthio-2-oxobutanoate + 7,8-Diaminononanoate in the cytosol. adenosylmethionine-8-amino-7-oxononanoate transaminase (EC 2.6.1.62), encoded by 1182733.3.2999.peg.
- ATP + CO2 + 7,8-Diaminononanoate -> ADP + Dethiobiotin + 3 H+ + phosphate in the cytosol. dethiobiotin synthase (EC 6.3.3.3), encoded by 1182733.3.3003.peg or 1182733.3.3895.peg.
- S-Adenosyl-L-methionine + Dethiobiotin + Sulfur -> Biotin + 5-Deoxyadenosine + H+ + L-methionine in the cytosol. Biotin synthase (EC 2.8.1.6), encoded by 1182733.3.3000.peg.
- Biotin amide + H2O <-> Biotin + Ammonium in the cytosol. Biotin-amide amidohydrolase, encoded by WP_001298964.1 or A31G_RS15735.
- d-biotin d-sulfoxide + H+ + NADH -> Biotin + H2O + NAD+ in the cytosol. Biotin sulfoxide reductase (EC 1.-.-.-), encoded by WP_000013950.1 or A31G_RS17955.
- d-biotin d-sulfoxide + H+ + NADPH -> Biotin + H2O + NADP+ in the cytosol. Biotin sulfoxide reductase (EC 1.-.-.-), encoded by WP_000013950.1 or A31G_RS17955.
- Holocarboxylase (biotin covalent bound to Lys residue of apoC) + ATP + Bicarbonate -> ADP + Carboxybiotin-carboxyl-carrier protein + H+ + phosphate in the cytosol. biotin-carboxyl-carrier-protein:carbon-dioxide ligase (ADP-forming), encoded by (A31G_RS15660 and A31G_RS19380 and unknown gene and A31G_RS19385) or WP_000815524.1.
- Biocytin + H2O -> Biotin + L-lysine in the cytosol. Biotinidase (Biotin) (EC 3.5.1.12), encoded by A31G_RS15735 or WP_001298964.1.
- S-Adenosyl-L-methionine + Malonyl-CoA -> S-Adenosyl-L-homocysteine + Malonyl-CoA methyl ester in the cytosol. Malonyl-CoA methyltransferase BioC (EC 2.1.1.197), no gene assigned.
- H+ + Malonyl-[acyl-carrier protein] + Malonyl-CoA methyl ester -> 3-ketoglutaryl-ACP methyl ester + CO2 + CoA in the cytosol. Malonyl-CoA condensation catalyzed by FabH, no gene assigned.
- 3-ketoglutaryl-ACP methyl ester + H+ + NADPH -> 3-hydroxyglutaryl-ACP methyl ester + NADP+ in the cytosol. 3-ketoacyl-ACP-reductase (FabG), no gene assigned.
- 3-hydroxyglutaryl-ACP methyl ester -> Enoylglutaryl-ACP methyl ester + H2O in the cytosol. 3-hydroxyacyl-ACP-dehydratase (FabZ), no gene assigned.
- Enoylglutaryl-ACP methyl ester + H+ + NADPH -> Glutaryl-ACP methyl ester + NADP+ in the cytosol. Enoyl-ACP-reductase (FabI), no gene assigned.
- Glutaryl-ACP methyl ester + H+ + Malonyl-[acyl-carrier protein] -> 3-ketopimeloyl-ACP methyl ester + acyl carrier protein + CO2 in the cytosol. Glutaryl-ACP condensation catalyzed by FabB or FabF, no gene assigned.
- 3-ketopimeloyl-ACP methyl ester + H+ + NADPH -> 3-hydroxypimeloyl-ACP methyl ester + NADP+ in the cytosol. 3-ketoacyl-ACP-reductase (FabG), no gene assigned.
- 3-hydroxypimeloyl-ACP methyl ester -> Enoylpimeloyl-ACP methyl ester + H2O in the cytosol. 3-hydroxyacyl-ACP-dehydratase (FabZ), no gene assigned.
- Enoylpimeloyl-ACP methyl ester + H+ + NADPH -> NADP+ + Pimeloyl-ACP methyl ester in the cytosol. Enoyl-ACP-reductase (FabI), no gene assigned.
- H2O + Pimeloyl-ACP methyl ester -> H+ + methanol + Pimeloyl-ACP in the cytosol. Cleavage of ester from pimeloyl-ACP methyl ester (BioH) (EC 3.1.1.85), encoded by 1182733.3.922_4.peg.

Subsystem: Biotin metabolism